# Biosynthesis of cofactors - Tistrella bauzanensis L16
KEGG pathway tbj01240
Organism: Tistrella bauzanensis L16
The steps and any description are KEGG's general ones. This genome's genes are matched to them by orthology.
Only part of this genome's gene assignments is listed here.
Class: Pathway map

[Reactions]
  Cobalt-factor III => Cobalt-precorrin 4. S-Adenosyl-L-methionine + Cobalt-factor III + Reduced acceptor <=> S-Adenosyl-L-homocysteine + Cobalt-precorrin 4 + Acceptor (R11580, EC 2.1.1.272). Catalysed by cobalt-precorrin 5A hydrolase / cobalt-factor III methyltransferase / precorrin-3B C17-methyltransferase: cobJ (P7L64_05815).
  Cobalt-precorrin 5A => Cobalt-precorrin 5B. Cobalt-precorrin 5A + H2O <=> Cobalt-precorrin 5B + Acetaldehyde (R07772, EC 3.7.1.12). Catalysed by cobalt-precorrin 5A hydrolase / cobalt-factor III methyltransferase / precorrin-3B C17-methyltransferase: cobJ.
  Precorrin 3B => Precorrin 4. S-Adenosyl-L-methionine + Precorrin 3B <=> S-Adenosyl-L-homocysteine + Precorrin 4 (R05180, EC 2.1.1.131). Catalysed by cobalt-precorrin 5A hydrolase / cobalt-factor III methyltransferase / precorrin-3B C17-methyltransferase: cobJ.
  L-Glutamate => L-Glutamyl-tRNA(Glu). tRNA(Glu) + L-Glutamate + ATP <=> L-Glutamyl-tRNA(Glu) + Diphosphate + AMP (R05578, EC 6.1.1.17). Catalysed by glutamyl-tRNA synthetase: gltX (P7L64_10590), gltX (P7L64_12265).
  Malonyl-[acp] methyl ester => 3-Ketoglutaryl-[acp] methyl ester. Malonyl-[acp] methyl ester + Malonyl-[acyl-carrier protein] <=> 3-Ketoglutaryl-[acp] methyl ester + CO2 + Acyl-carrier protein (R10115, EC 2.3.1.179). Catalysed by 3-oxoacyl-[acyl-carrier-protein] synthase II: fabF (P7L64_13210).
  Glutaryl-[acp] methyl ester => 3-Ketopimeloyl-[acp] methyl ester. Glutaryl-[acp] methyl ester + Malonyl-[acyl-carrier protein] <=> 3-Ketopimeloyl-[acp] methyl ester + CO2 + Acyl-carrier protein (R10119, EC 2.3.1.179). Catalysed by 3-oxoacyl-[acyl-carrier-protein] synthase II: fabF.
  GTP => 2,5-Diamino-6-(5-phospho-D-ribosylamino)pyrimidin-4(3H)-one. GTP + 4 H2O <=> Formate + 2,5-Diamino-6-(5-phospho-D-ribosylamino)pyrimidin-4(3H)-one + 2 Orthophosphate (R00425, EC 3.5.4.25). Catalysed by 3,4-dihydroxy 2-butanone 4-phosphate synthase / GTP cyclohydrolase II: ribB (P7L64_11985).
  D-Ribulose 5-phosphate => L-3,4-Dihydroxybutan-2-one 4-phosphate. D-Ribulose 5-phosphate <=> L-3,4-Dihydroxybutan-2-one 4-phosphate + Formate (R07281, EC 4.1.99.12). Catalysed by 3,4-dihydroxy 2-butanone 4-phosphate synthase / GTP cyclohydrolase II: ribB.
  O-Phospho-4-hydroxy-L-threonine => 2-Amino-3-oxo-4-phosphonooxybutyrate. O-Phospho-4-hydroxy-L-threonine + NAD+ <=> 2-Amino-3-oxo-4-phosphonooxybutyrate + NADH + H+ (R05681, EC 1.1.1.262). Catalysed by 4-hydroxythreonine-4-phosphate dehydrogenase: pdxA (P7L64_13270).
  2-Amino-3-oxo-4-phosphonooxybutyrate => 3-Amino-2-oxopropyl phosphate. 2-Amino-3-oxo-4-phosphonooxybutyrate <=> 3-Amino-2-oxopropyl phosphate + CO2 (R07406, EC 1.1.1.262). Catalysed by 4-hydroxythreonine-4-phosphate dehydrogenase: pdxA.
  Orotate + 5-Phospho-alpha-D-ribose 1-diphosphate => Orotidine 5'-phosphate. Orotidine 5'-phosphate + Diphosphate <=> Orotate + 5-Phospho-alpha-D-ribose 1-diphosphate (R01870, EC 2.4.2.10). Catalysed by orotate phosphoribosyltransferase: pyrE (P7L64_12450).
  L-Glutamate => gamma-L-Glutamyl-L-cysteine. ATP + L-Glutamate + L-Cysteine <=> ADP + Orthophosphate + gamma-L-Glutamyl-L-cysteine (R00894, EC 6.3.2.2). Catalysed by glutamate---cysteine ligase: gshA (P7L64_20800).
  Phylloquinone => Phylloquinol. Phylloquinone + NADH + H+ <=> Phylloquinol + NAD+ (R03816, EC 1.6.5.2). Catalysed by NAD(P)H dehydrogenase (quinone): wrbA (P7L64_05110).
  Menaquinone => Menaquinol. Menaquinone + H+ + NADH <=> Menaquinol + NAD+ (R02964, EC 1.6.5.2). Catalysed by NAD(P)H dehydrogenase (quinone): wrbA.
  Enzyme N6-(dihydrolipoyl)lysine <=> Enzyme N6-(lipoyl)lysine. Enzyme N6-(dihydrolipoyl)lysine + NAD+ <=> Enzyme N6-(lipoyl)lysine + NADH + H+ (R07618, EC 1.8.1.4). Catalysed by dihydrolipoyl dehydrogenase: lpdA (P7L64_13655), lpdA (P7L64_21530), lpdA (P7L64_22725).
  L-Methionine => S-Adenosyl-L-methionine. Orthophosphate + Diphosphate + S-Adenosyl-L-methionine <=> ATP + L-Methionine + H2O (R00177, EC 2.5.1.6). Catalysed by S-adenosylmethionine synthetase: metK (P7L64_23055).
